Organism: Homo sapiens
Category: Metabolic

Description
A triglyceride (TG, triacylglycerol, TAG, or triacylglyceride) is an ester derived from glycerol and three fatty acids. Triglycerides are the main constituents of body fat in humans and other animals, as well as vegetable fat. They are also present in the blood to enable the bidirectional transference of adipose fat and blood glucose from the liver, and are a major component of human skin oils. (Wikipedia) De novo biosynthesis of triglycerides is also known as the phosphatidic acid pathway, and it is mainly associated with the liver and adipose tissue. All membrane-localized enzymes are coloured dark green in the image. First, dihydroxyacetone phosphate (or glycerone phosphate) from glycolysis is used by the cytosolic enzyme glycerol-3-phosphate dehydrogenase [NAD(+)] to synthesize sn-glycerol 3-phosphate. Second, the mitochondrial outer membrane enzyme glycerol-3-phosphate acyltransferase esterifies an acyl-group to the sn-1 position of sn-glycerol 3-phosphate to form 1-acyl-sn-glycerol 3-phosphate (lysophosphatidic acid or LPA). The next three steps are localized to the endoplasmic reticulum membrane. The enzyme 1-acyl-sn-glycerol-3-phosphate acyltransferase converts LPA into phosphatidic acid (1,2-diacyl-sn-glycerol 3-phosphate) by esterifying an acyl-group to the sn-2 position of the glycerol backbone. Next, magnesium-dependent phosphatidate phosphatase catalyzes the conversion of phosphatidic acid into diacylglycerol. Last, the enzyme diacylglycerol O-acyltransferase synthesizes triacylglycerol from diacylglycerol and a fatty acyl-CoA.

Reactions
1. NADH + Dihydroxyacetone phosphate + Hydrogen Ion => NAD + Glycerol 3-phosphate; catalysed by Glycerol-3-phosphate dehydrogenase [NAD(+)], cytoplasmic (GPD1)
2. Docosanoyl-CoA + Glycerol 3-phosphate => Coenzyme A + LPA(22:0/0:0); catalysed by Glycerol-3-phosphate acyltransferase 1, mitochondrial (GPAM)
3. Anteisoheneicosanoyl-CoA + LPA(22:0/0:0) => Coenzyme A + PA(22:0/a-21:0); catalysed by 1-acyl-sn-glycerol-3-phosphate acyltransferase alpha (AGPAT1)
4. Water + PA(22:0/a-21:0) => DG(22:0/a-21:0/0:0) + Phosphate; catalysed by Phosphatidate phosphatase LPIN1 (LPIN1)
5. DG(22:0/a-21:0/0:0) + Isododecanoyl-CoA => Coenzyme A + TG(22:0/a-21:0/i-12:0); catalysed by Diacylglycerol O-acyltransferase 1 (DGAT1)

Linked pathways
Glycolysis via Dihydroxyacetone phosphate

Proteins
Glycerol-3-phosphate acyltransferase 1, mitochondrial (GPAM, Q9HCL2); Glycerol-3-phosphate dehydrogenase [NAD(+)], cytoplasmic (GPD1, P21695); 1-acyl-sn-glycerol-3-phosphate acyltransferase alpha (AGPAT1, Q99943); Diacylglycerol O-acyltransferase 1 (DGAT1, O75907); Phosphatidate phosphatase LPIN1 (LPIN1, Q14693)

Metabolites
Anteisoheneicosanoyl-CoA; Coenzyme A; DG(22:0/a-21:0/0:0); Dihydroxyacetone phosphate; Docosanoyl-CoA; Glycerol 3-phosphate; Hydrogen Ion; Isododecanoyl-CoA; LPA(22:0/0:0); NAD; NADH; PA(22:0/a-21:0); Phosphate; TG(22:0/a-21:0/i-12:0); Water

References
PMID 18238778, PMID 21873652, PMID 16214399, PMID 8944226, PMID 24549054, PMID 7772607, PMID 14702039, PMID 17974005

Pathway: De Novo Triacylglycerol Biosynthesis TG(22:0/a-21:0/i-12:0) (SMP0036438, PW037340)